# De Novo Triacylglycerol Biosynthesis TG(22:0/16:0/a-21:0) (SMP0102519, PW103559)

Organism: Mus musculus
Category: Metabolite Pathway / Metabolic
Propagated by homology from SMP0036107

## Description
A triglyceride (TG, triacylglycerol, TAG, or triacylglyceride) is an ester derived from glycerol and three fatty acids. Triglycerides are the main constituents of body fat in humans and other animals, as well as vegetable fat. They are also present in the blood to enable the bidirectional transference of adipose fat and blood glucose from the liver, and are a major component of human skin oils (Wikipedia). De novo biosynthesis of triglycerides is also known as the phosphatidic acid pathway, and it is mainly associated with the liver and adipose tissue. All membrane-localized enzymes are coloured dark green in the image. First, dihydroxyacetone phosphate (or glycerone phosphate) from glycolysis is used by the cytosolic enzyme glycerol-3-phosphate dehydrogenase [NAD(+)] to synthesize sn-glycerol 3-phosphate. Second, the mitochondrial outer membrane enzyme glycerol-3-phosphate acyltransferase esterifies an acyl-group to the sn-1 position of sn-glycerol 3-phosphate to form 1-acyl-sn-glycerol 3-phosphate (lysophosphatidic acid or LPA). The next three steps are localized to the endoplasmic reticulum membrane. The enzyme 1-acyl-sn-glycerol-3-phosphate acyltransferase converts LPA into phosphatidic acid (1,2-diacyl-sn-glycerol 3-phosphate) by esterifying an acyl-group to the sn-2 position of the glycerol backbone. Next, magnesium-dependent phosphatidate phosphatase catalyzes the conversion of phosphatidic acid into diacylglycerol. Last, the enzyme diacylglycerol O-acyltransferase synthesizes triacylglycerol from diacylglycerol and a fatty acyl-CoA.

## Reactions
1. NADH + Dihydroxyacetone phosphate + Hydrogen Ion => NAD + Glycerol 3-phosphate; enzyme: Glycerol-3-phosphate dehydrogenase [NAD(+)], cytoplasmic (Gpd1)
2. Docosanoyl-CoA + Glycerol 3-phosphate => Coenzyme A + LPA(22:0/0:0); enzyme: Glycerol-3-phosphate acyltransferase 1, mitochondrial (Gpam)
3. Transport: LPA(22:0/0:0) [Mitochondrial Outer Membrane] => LPA(22:0/0:0) [Endoplasmic Reticulum Membrane]
4. Palmityl-CoA + LPA(22:0/0:0) => Coenzyme A + PA(22:0/16:0); enzyme: 1-acyl-sn-glycerol-3-phosphate acyltransferase beta (Agpat2)
5. Water + PA(22:0/16:0) => DG(22:0/16:0/0:0) + Phosphate; enzyme: Phosphatidate phosphatase LPIN1 (Lpin1)
6. DG(22:0/16:0/0:0) + Anteisoheneicosanoyl-CoA => Coenzyme A + TG(22:0/16:0/a-21:0); enzyme: Diacylglycerol O-acyltransferase 1 (Dgat1)

## Linked pathways
Glycolysis via Dihydroxyacetone phosphate

## Proteins
Diacylglycerol O-acyltransferase 1 (Dgat1, Q9Z2A7); Glycerol-3-phosphate acyltransferase 1, mitochondrial (Gpam, Q61586); Phosphatidate phosphatase LPIN1 (Lpin1, Q91ZP3); 1-acyl-sn-glycerol-3-phosphate acyltransferase beta (Agpat2, Q8K3K7); Glycerol-3-phosphate dehydrogenase [NAD(+)], cytoplasmic (Gpd1, P13707)

## Metabolites
Anteisoheneicosanoyl-CoA; Coenzyme A; DG(22:0/16:0/0:0); Dihydroxyacetone phosphate; Docosanoyl-CoA; Glycerol 3-phosphate; Hydrogen Ion; LPA(22:0/0:0); NAD; NADH; PA(22:0/16:0); Palmityl-CoA; Phosphate; TG(22:0/16:0/a-21:0); Water

## References
PMID 8944226, PMID 3027100, PMID 3755721, PMID 3015943, PMID 11792863, PMID 11138012, PMID 16141072